Pathway: Lysine degradation - Yersinia pseudotuberculosis IP 32953 (serotype 1)
KEGG pathway ypo00310
Organism: Yersinia pseudotuberculosis IP 32953 (serotype 1) (Prokaryotes > Bacteria > Enterobacteria > Yersinia)
Genes are placed on KEGG's reference pathway by orthology. The organism may not use every step.
Class: Metabolism > Amino acid metabolism

[Reactions]
- 5-Oxopentanoate <=> Glutarate. 5-Oxopentanoate + NAD+ + H2O <=> Glutarate + NADH + H+ (R02401, EC 1.2.1.20). Catalysed by succinate-semialdehyde dehydrogenase / glutarate-semialdehyde dehydrogenase: gabD (BZ17_1199), BZ17_3056.
- Crotonoyl-CoA => (S)-3-Hydroxybutanoyl-CoA. (S)-3-Hydroxybutanoyl-CoA <=> Crotonoyl-CoA + H2O (R03026, EC 4.2.1.17). Catalysed by 3-hydroxyacyl-CoA dehydrogenase / enoyl-CoA hydratase / 3-hydroxybutyryl-CoA epimerase: fadJ (BZ17_4003); 3-hydroxyacyl-CoA dehydrogenase / enoyl-CoA hydratase / 3-hydroxybutyryl-CoA epimerase / enoyl-CoA isomerase: fadB (BZ17_2316).
- (S)-3-Hydroxybutanoyl-CoA <=> Acetoacetyl-CoA. (S)-3-Hydroxybutanoyl-CoA + NAD+ <=> Acetoacetyl-CoA + NADH + H+ (R01975, EC 1.1.1.35). Catalysed by 3-hydroxyacyl-CoA dehydrogenase / enoyl-CoA hydratase / 3-hydroxybutyryl-CoA epimerase: fadJ; 3-hydroxyacyl-CoA dehydrogenase / enoyl-CoA hydratase / 3-hydroxybutyryl-CoA epimerase / enoyl-CoA isomerase: fadB.
- L-Lysine <=> D-Lysine (R00460, EC 5.1.1.10). Catalysed by amino-acid racemase: BZ17_4014; amino-acid racemase: alr (BZ17_61).
- 2-Oxoadipate => (R)-2-Hydroxyglutarate. 2-Oxoadipate + Oxygen <=> (R)-2-Hydroxyglutarate + CO2 (R13011, EC 1.13.11.93). Catalysed by 2-oxoadipate dioxygenase/decarboxylase: BZ17_1095.
- (R)-2-Hydroxyglutarate <=> 2-Oxoglutarate (R13036, EC 1.1.-.-). Catalysed by (R)-2-hydroxyglutarate dehydrogenase: BZ17_138.
- [Dihydrolipoyllysine-residue succinyltransferase] S-glutaryldihydrolipoyllysine => Glutaryl-CoA. Glutaryl-CoA + Enzyme N6-(dihydrolipoyl)lysine <=> CoA + [Dihydrolipoyllysine-residue succinyltransferase] S-glutaryldihydrolipoyllysine (R02571, EC 2.3.1.61). Catalysed by 2-oxoglutarate dehydrogenase E2 component (dihydrolipoamide succinyltransferase): sucB (BZ17_1389).
- Enzyme N6-(dihydrolipoyl)lysine => Enzyme N6-(lipoyl)lysine. Enzyme N6-(dihydrolipoyl)lysine + NAD+ <=> Enzyme N6-(lipoyl)lysine + NADH + H+ (R07618, EC 1.8.1.4). Catalysed by dihydrolipoyl dehydrogenase: lpdA (BZ17_1840), BZ17_2478.
